Acidaminococcus fermentans DSM 20731 (complicatedZ/CGP): Cell Envelope Biosynthesis
Organism: Acidaminococcus fermentans DSM 20731
51 reactions and 16 genes.
The model file names no subsystems; reactions are grouped by the subsystem or pathway that their identifiers have in BiGG, VMH, KEGG or MetaCyc, so a group may be only a fragment of its pathway.

1. 3-hydroxyacyl-[acyl-carrier-protein] dehydratase (n-C10:0) (3HAD100), EC 4.2.1.59
   (R)-3-Hydroxydecanoyl-[acyl-carrier protein] → H2O + trans-Dec-2-enoyl-[acyl-carrier protein]  (cytosol)

2. enoyl-[acyl-carrier-protein] reductase (NADH) (n-C10:0) (EAR100x), EC 1.3.1.9
   H+ + NADH + trans-Dec-2-enoyl-[acyl-carrier protein] → Decanoyl-ACP (n-C10:0ACP) + NAD+  (cytosol)
   Genes: DJ41_RS07320

3. enoyl-[acyl-carrier-protein] reductase (NADPH) (n-C10:0) (EAR100y), EC 1.3.1.10
   H+ + NADPH + trans-Dec-2-enoyl-[acyl-carrier protein] → Decanoyl-ACP (n-C10:0ACP) + NADP+  (cytosol)
   Genes: Bacillus_subtilis_B_1__.RAST.CDS.1165

4. 3-hydroxyacyl-[acyl-carrier-protein] dehydratase (n-C12:0) (3HAD120), EC 4.2.1.59
   (R)-3-Hydroxydodecanoyl-[acyl-carrier protein] → H2O + trans-Dodec-2-enoyl-[acyl-carrier protein]  (cytosol)

5. enoyl-[acyl-carrier-protein] reductase (NADH) (n-C12:0) (EAR120x), EC 1.3.1.9
   H+ + NADH + trans-Dodec-2-enoyl-[acyl-carrier protein] → Dodecanoyl-ACP (n-C12:0ACP) + NAD+  (cytosol)
   Genes: DJ41_RS07320

6. enoyl-[acyl-carrier-protein] reductase (NADPH) (n-C12:0) (EAR120y), EC 1.3.1.10
   H+ + NADPH + trans-Dodec-2-enoyl-[acyl-carrier protein] → Dodecanoyl-ACP (n-C12:0ACP) + NADP+  (cytosol)
   Genes: Bacillus_subtilis_B_1__.RAST.CDS.1165

7. 3-hydroxyacyl-[acyl-carrier-protein] dehydratase (n-C14:0) (3HAD140), EC 4.2.1.59
   (R)-3-Hydroxytetradecanoyl-[acyl-carrier protein] → H2O + trans-Tetradec-2-enoyl-[acyl-carrier protein]  (cytosol)

8. enoyl-[acyl-carrier-protein] reductase (NADH) (n-C14:0) (EAR140x), EC 1.3.1.9
   H+ + NADH + trans-Tetradec-2-enoyl-[acyl-carrier protein] → Myristoyl-ACP (n-C14:0ACP) + NAD+  (cytosol)
   Genes: DJ41_RS07320

9. enoyl-[acyl-carrier-protein] reductase (NADPH) (n-C14:0) (EAR140y), EC 1.3.1.10
   H+ + NADPH + trans-Tetradec-2-enoyl-[acyl-carrier protein] → Myristoyl-ACP (n-C14:0ACP) + NADP+  (cytosol)
   Genes: Bacillus_subtilis_B_1__.RAST.CDS.1165

10. 3-hydroxyacyl-[acyl-carrier-protein] dehydratase (n-C18:0) (3HAD180), EC 4.2.1.59
   (R)-3-Hydroxyoctadecanoyl-[acyl-carrier protein] → H2O + trans-octadec-2-enoyl-[acyl-carrier protein]  (cytosol)

11. enoyl-[acyl-carrier-protein] reductase (NADH) (n-C18:0) (EAR180x), EC 1.3.1.9
   H+ + NADH + trans-octadec-2-enoyl-[acyl-carrier protein] → NAD+ + Octadecanoyl-ACP (n-C18:0ACP)  (cytosol)
   Genes: DJ41_RS07320

12. enoyl-[acyl-carrier-protein] reductase (NADPH) (n-C18:0) (EAR180y), EC 1.3.1.10
   H+ + NADPH + trans-octadec-2-enoyl-[acyl-carrier protein] → NADP+ + Octadecanoyl-ACP (n-C18:0ACP)  (cytosol)
   Genes: Bacillus_subtilis_B_1__.RAST.CDS.1165

13. 3-hydroxyacyl-[acyl-carrier-protein] dehydratase (n-C4:0) (3HAD40), EC 4.2.1.59
   (3R)-3-Hydroxyacyl-[acyl-carrier protein] → But-2-enoyl-[acyl-carrier protein] + H2O  (cytosol)

14. enoyl-[acyl-carrier-protein] reductase (NADH) (n-C4:0) (EAR40x), EC 1.3.1.9
   But-2-enoyl-[acyl-carrier protein] + H+ + NADH → Butyryl-ACP (n-C4:0ACP) + NAD+  (cytosol)
   Genes: DJ41_RS07320

15. enoyl-[acyl-carrier-protein] reductase (NADPH) (n-C4:0) (EAR40y), EC 1.3.1.10
   But-2-enoyl-[acyl-carrier protein] + H+ + NADPH → Butyryl-ACP (n-C4:0ACP) + NADP+  (cytosol)
   Genes: Bacillus_subtilis_B_1__.RAST.CDS.1165

16. 3-hydroxyacyl-[acyl-carrier-protein] dehydratase (n-C6:0) (3HAD60), EC 4.2.1.59
   (R)-3-Hydroxyhexanoyl-[acyl-carrier protein] → H2O + trans-Hex-2-enoyl-[acyl-carrier protein]  (cytosol)

17. enoyl-[acyl-carrier-protein] reductase (NADH) (n-C6:0) (EAR60x), EC 1.3.1.9
   H+ + NADH + trans-Hex-2-enoyl-[acyl-carrier protein] → Hexanoyl-ACP (n-C6:0ACP) + NAD+  (cytosol)
   Genes: DJ41_RS07320

18. enoyl-[acyl-carrier-protein] reductase (NADPH) (n-C6:0) (EAR60y), EC 1.3.1.10
   H+ + NADPH + trans-Hex-2-enoyl-[acyl-carrier protein] → Hexanoyl-ACP (n-C6:0ACP) + NADP+  (cytosol)
   Genes: Bacillus_subtilis_B_1__.RAST.CDS.1165

19. 3-hydroxyacyl-[acyl-carrier-protein] dehydratase (n-C8:0) (3HAD80), EC 4.2.1.59
   (R)-3-Hydroxyoctanoyl-[acyl-carrier protein] → H2O + trans-Oct-2-enoyl-[acyl-carrier protein]  (cytosol)

20. enoyl-[acyl-carrier-protein] reductase (NADH) (n-C8:0) (EAR80x), EC 1.3.1.9
   H+ + NADH + trans-Oct-2-enoyl-[acyl-carrier protein] → NAD+ + Octanoyl-ACP (n-C8:0ACP)  (cytosol)
   Genes: DJ41_RS07320

21. fatty-acyl-ACP hydrolase (FA80ACPHi), EC 3.1.2.21
   H2O + Octanoyl-ACP (n-C8:0ACP) → acyl carrier protein + H+ + octanoate (n-C8:0)  (cytosol)
   Genes: WP_042874169.1 or HMPREF0015_RS04285

22. acyl-[acyl-carrier-protein] synthetase  (n-C12:0) (AACPS7), EC 6.2.1.20
   acyl carrier protein + ATP + laurate → AMP + Dodecanoyl-ACP (n-C12:0ACP) + Diphosphate  (cytosol)

23. acyl-[acyl-carrier-protein] synthetase  (n-C14:1) (AACPS2), EC 6.2.1.20
   acyl carrier protein + ATP + tetradecenoate (n-C14:1) → AMP + Diphosphate + cis-tetradec-7-enoyl-[acyl-carrier protein] (n-C14:1)  (cytosol)
   Genes: BQ2674_RS01145

24. 3-oxoacyl-[acyl-carrier-protein] synthase (n-C16:1) (3OAS161), EC 2.3.1.41
   H+ + Malonyl-[acyl-carrier protein] + cis-tetradec-7-enoyl-[acyl-carrier protein] (n-C14:1) → 3-oxo-cis-palm-9-eoyl-[acyl-carrier protein] + acyl carrier protein + CO2  (cytosol)

25. acyl-[acyl-carrier-protein] synthetase  (n-C16:1) (AACPS4)
   acyl carrier protein + ATP + Hexadecenoate (n-C16:1) → AMP + cis-hexadec-9-enoyl-[acyl-carrier protein] (n-C16:1) + Diphosphate  (cytosol)
   Genes: BQ2674_RS01145

26. 3-oxoacyl-[acyl-carrier-protein] synthase (n-C18:1) (3OAS181), EC 2.3.1.41
   H+ + cis-hexadec-9-enoyl-[acyl-carrier protein] (n-C16:1) + Malonyl-[acyl-carrier protein] → 3-oxo-cis-vacc-11-enoyl-[acyl-carrier protein] + acyl carrier protein + CO2  (cytosol)

27. acyl-[acyl-carrier-protein] synthetase  (n-C10:0) (AACPS8), EC 6.2.1.20
   acyl carrier protein + ATP + Decanoate (n-C10:0) → AMP + Decanoyl-ACP (n-C10:0ACP) + Diphosphate  (cytosol)
   Genes: BQ2674_RS01145

28. acyl-[acyl-carrier-protein] synthetase  (n-C18:0) (AACPS6), EC 6.2.1.20
   acyl carrier protein + ATP + octadecanoate (n-C18:0) → AMP + Octadecanoyl-ACP (n-C18:0ACP) + Diphosphate  (cytosol)

29. enoyl-[acyl-carrier-protein] reductase (NADPH) (n-C8:0) (EAR80y), EC 1.3.1.10
   H+ + NADPH + trans-Oct-2-enoyl-[acyl-carrier protein] → NADP+ + Octanoyl-ACP (n-C8:0ACP)  (cytosol)
   Genes: Bacillus_subtilis_B_1__.RAST.CDS.1165

30. Myo-Inositol 1-Phosphatase (MI1PP), EC 3.1.3.25
   H2O + 1D-myo-inositol 1-phosphate(2-) → myo-inositol + phosphate  (cytosol)
   Genes: DJ41_RS11920

31. fatty-acid-CoA thioesterase (hexadecanoate) (FACOAE160), EC 3.1.2.2, 3.1.2.22
   H2O + Palmitoyl-CoA (n-C16:0CoA) → CoA + H+ + Hexadecanoate (n-C16:0)  (cytosol)
   Genes: HMPREF0015_RS10130

32. fatty-acid-CoA thioesterase (octadecanoate) (FACOAE180), EC 3.1.2.2
   H2O + Stearoyl-CoA (n-C18:0CoA) → CoA + H+ + octadecanoate (n-C18:0)  (cytosol)
   Genes: HMPREF0015_RS10130

33. fatty-acid-CoA thioesterase (octadecenoate) (FACOAE181)
   H2O + Octadecenoyl-CoA (n-C18:1CoA) → CoA + H+ + octadecenoate (n-C18:1)  (cytosol)
   Genes: HMPREF0015_RS10130

34. 3-hydroxyacyl-[acyl-carrier-protein] dehydratase (n-C16:0) (3HAD160), EC 4.2.1.59
   R-3-hydroxypalmitoyl-[acyl-carrier protein] → H2O + trans-Hexadec-2-enoyl-[acyl-carrier protein]  (cytosol)
   Genes: g.210980.CDS.331

35. enoyl-[acyl-carrier-protein] reductase (NADH) (n-C16:0) (EAR160x), EC 1.3.1.9
   H+ + NADH + trans-Hexadec-2-enoyl-[acyl-carrier protein] → NAD+ + Palmitoyl-ACP (n-C16:0ACP)  (cytosol)
   Genes: DJ41_RS07320

36. enoyl-[acyl-carrier-protein] reductase (NADPH) (n-C16:0) (EAR160y), EC 1.3.1.10
   H+ + NADPH + trans-Hexadec-2-enoyl-[acyl-carrier protein] → NADP+ + Palmitoyl-ACP (n-C16:0ACP)  (cytosol)
   Genes: Bacillus_subtilis_B_1__.RAST.CDS.1165

37. Mannose-1-Phosphate Guanylyltransferase (GDP) (MAN1PT2), EC 2.7.7.22
   GDP + H+ + D-Mannose 1-phosphate → GDP-alpha-D-mannose(2-) + phosphate  (cytosol)
   Genes: 349741.23.peg.1406

38. GDP-D-Mannose Dehydratase (GMAND), EC 4.2.1.47
   GDP-alpha-D-mannose(2-) → GDP-4-dehydro-6-deoxy-alpha-D-mannose(2-) + H2O  (cytosol)
   Genes: Campylobacter_jejuni_NCTC11351__.RAST.CDS.1539

39. dTDP-4-amino-4,6-dideoxy-D-glucose transaminase (TDPAGTA), EC 2.6.1.59
   dTDP-4-dehydro-6-deoxy-alpha-D-glucose(2-) + L-glutamate → 2-Oxoglutarate + dTDP-4-amino-4,6-dideoxy-D-galactose  (cytosol)
   Genes: Bacillus_subtilis_B_1__.RAST.CDS.817

40. dTDP-4-amino-4,6-dideoxy-D-glucose acetyltransferase (TDPADGAT), EC 2.3.1.210
   Acetyl-CoA + dTDP-4-amino-4,6-dideoxy-D-galactose → CoA + dTDP-4-acetamido-4,6-dideoxy-D-galactose + H+  (cytosol)
   Genes: g.23271.CDS.4081

41. UTP-glucose-1-phosphate uridylyltransferase (irreversible) (GALUi), EC 2.7.7.64, 2.7.7.9
   D-Glucose 1-phosphate + H+ + UTP → Diphosphate + UDPglucose  (cytosol)

42. 3-oxoacyl-[acyl-carrier-protein] synthase (n-C12:1) (3OAS121), EC 2.3.1.41
   cis-dec-3-enoyl-[acyl-carrier protein] (n-C10:1) + H+ + Malonyl-[acyl-carrier protein] → 3-oxo-cis-dodec-5-enoyl-[acyl-carrier protein] + acyl carrier protein + CO2  (cytosol)

43. 3-hydroxyacyl-[acyl-carrier-protein] dehydratase (n-C14:1) (3HAD141), EC 4.2.1.59
   (R)-3-hydroxy-cis-myristol-7-eoyl-[acyl-carrier protein] → H2O + trans-3-cis-7-myristoleoyl-[acyl-carrier protein]  (cytosol)
   Genes: BQ2674_RS01020

44. 3-hydroxyacyl-[acyl-carrier-protein] dehydratase (n-C18:1) (3HAD181), EC 4.2.1.59
   (R)-3-hydroxy-cis-vacc-11-enoyl-[acyl-carrier protein] → H2O + trans-3-cis-11-vacceoyl-[acyl-carrier protein]  (cytosol)
   Genes: BQ2674_RS01020

45. UDP-N-acetyl-D-mannosamine oxidoreductase (UACMAMO), EC 1.1.1.336
   H2O + 2 NAD+ + UDP-N-acetyl-D-mannosamine → 3 H+ + 2 NADH + UDP-N-acetyl-D-mannosaminouronate  (cytosol)
   Genes: ECL_04998 or YP_003615469.1

46. 3-hydroxyacyl-[acyl-carrier-protein] dehydratase (n-C12:1) (3HAD121), EC 4.2.1.59
   (R)-3-hydroxy-cis-dodec-5-enoyl-[acyl-carrier protein] → H2O + trans-3-cis-5-dodecenoyl-[acyl-carrier protein]  (cytosol)

47. enoyl-[acyl-carrier-protein] reductase (NADH) (n-C12:1) (EAR121x), EC 1.3.1.9
   H+ + NADH + trans-3-cis-5-dodecenoyl-[acyl-carrier protein] → cis-dodec-5-enoyl-[acyl-carrier protein] (n-C12:1) + NAD+  (cytosol)

48. 3-oxoacyl-[acyl-carrier-protein] synthase (n-C14:1) (3OAS141), EC 2.3.1.41
   cis-dodec-5-enoyl-[acyl-carrier protein] (n-C12:1) + H+ + Malonyl-[acyl-carrier protein] → 3-oxo-cis-myristol-7-eoyl-[acyl-carrier protein] + acyl carrier protein + CO2  (cytosol)

49. 3-hydroxyacyl-[acyl-carrier-protein] dehydratase (n-C16:1) (3HAD161), EC 4.2.1.59
   (R)-3-hydroxy-cis-palm-9-eoyl-[acyl-carrier protein] → H2O + trans-3-cis-9-palmitoleoyl-[acyl-carrier protein]  (cytosol)

50. fatty-acid-CoA thioesterase (dodecanoate) (FACOAE120), EC 3.1.2.2
   Dodecanoyl-CoA (n-C12:0CoA) + H2O → CoA + laurate + H+  (cytosol)
   Genes: BN1197_RS16785

51. fatty-acid-CoA thioesterase (tetradecenoate) (FACOAE141)
   H2O + Tetradecenoyl-CoA (n-C14:1CoA) → CoA + H+ + tetradecenoate (n-C14:1)  (cytosol)
   Genes: BN1197_RS16785